Fatty acid biosynthesis in Campylobacter jejuni subsp. jejuni (strain S3)
Subsystem of Path2Models BMID000000142668, a genome-scale metabolic model of Campylobacter jejuni subsp. jejuni (strain S3). It holds 42 reactions and 12 genes.
The model assigns no subsystems; reactions are grouped by the KEGG pathway of their KEGG reaction, so a group may be only a fragment of its pathway. Arrows are two-way because the pipeline did not curate directions.

1. R07765 (MNXR1839_i), EC 1.3.1.93
   H(+) + NADH(2-) + (2E)-Octadecenoyl-[acp] <-> Octadecanoyl-[acyl-carrier protein] + NAD(+)  (intracellular)
   Genes: CJS3_1495

2. Hexadecanoyl-[acyl-carrier protein]:malonyl-CoA C-acyltransferase(decarboxylating, oxoacyl- and enoyl-reducing) (MNXR1835_i), EC 1.3.1.9, 2.3.1.86
   H(+) + NADH(2-) + trans-Hexadec-2-enoyl-[acp] <-> NAD(+) + palmitoyl-[acyl-carrier protein]  (intracellular)
   Genes: CJS3_1495

3. R07762 (MNXR36453_i), EC 2.3.1.179, 2.3.1.199, 2.3.1.41
   CO(2) + 3-Oxostearoyl-[acp] + holo-[acyl-carrier protein] <-> carboxyacetyl-[acyl-carrier protein] + palmitoyl-[acyl-carrier protein]  (intracellular)
   Genes: CJS3_0432

4. Hexadecanoyl-[acyl-carrier protein:malonyl-CoA C-acyltransferase(decarboxylating, oxoacyl- and enoyl-reducing and thioester-hydrolysing) (MNXR1836_i), EC 1.3.1.10, 2.3.1.85
   H(+) + trans-Hexadec-2-enoyl-[acp] + NADPH <-> NADP(+) + palmitoyl-[acyl-carrier protein]  (intracellular)
   Genes: CJS3_1495

5. R07763 (MNXR192_i), EC 1.1.1.100
   H(+) + 3-Oxostearoyl-[acp] + NADPH <-> 3-Hydroxyoctadecanoyl-[acp] + NADP(+)  (intracellular)
   Genes: CJS3_0424 or CJS3_0477

6. R07764 (MNXR148_i), EC 4.2.1.134
   H2O + (2E)-Octadecenoyl-[acp] <-> 3-Hydroxyoctadecanoyl-[acp]  (intracellular)
   Genes: CJS3_0263

7. (3R)-3-Hydroxypalmitoyl-[acyl-carrier-protein]:NADP+ oxidoreductase (MNXR190_i), EC 1.1.1.100, 2.3.1.85, 2.3.1.86
   H(+) + 3-oxopalmitoyl-[acyl-carrier protein] + NADPH <-> (3R)-3-Hydroxypalmitoyl-[acyl-carrier protein] + NADP(+)  (intracellular)
   Genes: CJS3_0424 or CJS3_0477

8. (3R)-3-Hydroxypalmitoyl-[acyl-carrier-protein] hydro-lyase (MNXR146_i), EC 2.3.1.85, 2.3.1.86, 4.2.1.59, 4.2.1.61
   H2O + trans-Hexadec-2-enoyl-[acp] <-> (3R)-3-Hydroxypalmitoyl-[acyl-carrier protein]  (intracellular)
   Genes: CJS3_0263

9. (3R)-3-Hydroxytetradecanoyl-[acyl-carrier-protein]:NADP+ oxidoreductase (MNXR188_i), EC 1.1.1.100, 2.3.1.85, 2.3.1.86
   H(+) + 3-Oxotetradecanoyl-[acp] + NADPH <-> (3R)-3-Hydroxytetradecanoyl-[acyl-carrier protein] + NADP(+)  (intracellular)
   Genes: CJS3_0424 or CJS3_0477

10. (3R)-3-Hydroxypalmitoyl-[acyl-carrier-protein] hydro-lyase (MNXR144_i), EC 2.3.1.85, 2.3.1.86, 4.2.1.59, 4.2.1.61
   H2O + trans-Tetradec-2-enoyl-[acp] <-> (3R)-3-Hydroxytetradecanoyl-[acyl-carrier protein]  (intracellular)
   Genes: CJS3_0263

11. (3R)-3-Hydroxydodecanoyl-[acyl-carrier-protein]:NADP+ oxidoreductase (MNXR186_i), EC 1.1.1.100, 2.3.1.85, 2.3.1.86
   H(+) + 3-Oxododecanoyl-[acp] + NADPH <-> (R)-3-Hydroxydodecanoyl-[acp] + NADP(+)  (intracellular)
   Genes: CJS3_0424 or CJS3_0477

12. (3R)-3-Hydroxybutanoyl-[acyl-carrier-protein] hydro-lyase (MNXR142_i), EC 2.3.1.85, 2.3.1.86, 4.2.1.58, 4.2.1.59, 4.2.1.60, 4.2.1.61
   H2O + trans-Dodec-2-enoyl-[acp] <-> (R)-3-Hydroxydodecanoyl-[acp]  (intracellular)
   Genes: CJS3_0263

13. (3R)-3-Hydroxydecanoyl-[acyl-carrier-protein]:NADP+ oxidoreductase (MNXR185_i), EC 1.1.1.100, 2.3.1.85, 2.3.1.86
   H(+) + 3-Oxodecanoyl-[acp] + NADPH <-> (3R)-3-Hydroxydecanoyl-[acyl-carrier protein] + NADP(+)  (intracellular)
   Genes: CJS3_0424 or CJS3_0477

14. (3R)-3-Hydroxybutanoyl-[acyl-carrier-protein] hydro-lyase (MNXR141_i), EC 2.3.1.85, 2.3.1.86, 4.2.1.58, 4.2.1.59, 4.2.1.60, 4.2.1.61
   H2O + trans-Dec-2-enoyl-[acp] <-> (3R)-3-Hydroxydecanoyl-[acyl-carrier protein]  (intracellular)
   Genes: CJS3_0263

15. (3R)-3-Hydroxyoctanoyl-[acyl-carrier-protein]:NADP+ oxidoreductase (MNXR196_i), EC 1.1.1.100, 2.3.1.85, 2.3.1.86
   H(+) + 3-Oxooctanoyl-[acp] + NADPH <-> (3R)-3-Hydroxyoctanoyl-[acyl-carrier protein] + NADP(+)  (intracellular)
   Genes: CJS3_0424 or CJS3_0477

16. (3R)-3-Hydroxybutanoyl-[acyl-carrier-protein] hydro-lyase (MNXR152_i), EC 2.3.1.85, 2.3.1.86, 4.2.1.58, 4.2.1.59, 4.2.1.61
   H2O + trans-Oct-2-enoyl-[acp] <-> (3R)-3-Hydroxyoctanoyl-[acyl-carrier protein]  (intracellular)
   Genes: CJS3_0263

17. (3R)-3-Hydroxyhexanoyl-[acyl-carrier-protein]:NADP+ oxidoreductase (MNXR195_i), EC 1.1.1.100, 2.3.1.85, 2.3.1.86
   H(+) + 3-Oxohexanoyl-[acp] + NADPH <-> (R)-3-Hydroxyhexanoyl-[acp] + NADP(+)  (intracellular)
   Genes: CJS3_0424 or CJS3_0477

18. (3R)-3-Hydroxybutanoyl-[acyl-carrier-protein] hydro-lyase (MNXR151_i), EC 2.3.1.85, 2.3.1.86, 4.2.1.58, 4.2.1.59
   H2O + trans-Hex-2-enoyl-[acp] <-> (R)-3-Hydroxyhexanoyl-[acp]  (intracellular)
   Genes: CJS3_0263

19. (3R)-3-Hydroxybutanoyl-[acyl-carrier protein]:NADP+ oxidoreductase (MNXR15709_i), EC 1.1.1.100, 2.3.1.85, 2.3.1.86
   H(+) + acetoacetyl-[acyl-carrier protein] + NADPH <-> NADP(+) + (3R)-3-Hydroxybutanoyl-[acyl-carrier protein]  (intracellular)
   Genes: CJS3_0424 or CJS3_0477

20. (3R)-3-Hydroxybutanoyl-[acyl-carrier-protein] hydro-lyase (MNXR7646_i), EC 4.2.1.58, 4.2.1.59
   H2O + But-2-enoyl-[acyl-carrier protein] <-> (3R)-3-Hydroxybutanoyl-[acyl-carrier protein]  (intracellular)
   Genes: CJS3_0263

21. Tetradecanoyl-[acyl-carrier protein]:malonyl-CoA C-acyltransferase(decarboxylating, oxoacyl- and enoyl-reducing and thioester-hydrolysing) (MNXR1832_i), EC 1.3.1.10, 2.3.1.85
   H(+) + trans-Tetradec-2-enoyl-[acp] + NADPH <-> NADP(+) + myristoyl-[acyl-carrier protein]  (intracellular)
   Genes: CJS3_1495

22. Tetradecanoyl-[acyl-carrier protein]:malonyl-[acyl-carrier-protein] C-acyltransferase (decarboxylating) (MNXR36129_i), EC 2.3.1.179, 2.3.1.180, 2.3.1.41, 2.3.1.85, 2.3.1.86
   CO(2) + 3-oxopalmitoyl-[acyl-carrier protein] + holo-[acyl-carrier protein] <-> carboxyacetyl-[acyl-carrier protein] + myristoyl-[acyl-carrier protein]  (intracellular)
   Genes: CJS3_0432

23. Acyl-[acyl-carrier-protein]:malonyl-[acyl-carrier-protein] C-acyltransferase (decarboxylating) (MNXR36022_i), EC 2.3.1.179, 2.3.1.180, 2.3.1.41, 2.3.1.85, 2.3.1.86
   acetyl-[acyl-carrier protein] + carboxyacetyl-[acyl-carrier protein] <-> acetoacetyl-[acyl-carrier protein] + CO(2) + holo-[acyl-carrier protein]  (intracellular)
   Genes: CJS3_0314 or CJS3_1398 or CJS3_0432

24. acetyl-CoA:[acyl-carrier-protein] S-acetyltransferase (MNXR35617_i), EC 2.3.1.179, 2.3.1.180, 2.3.1.38, 2.3.1.41, 2.3.1.85, 2.3.1.86
   CoA + acetyl-[acyl-carrier protein] <-> acetyl-CoA(4-) + holo-[acyl-carrier protein]  (intracellular)
   Genes: CJS3_0314 or CJS3_1398

25. dodecanoyl-[acyl-carrier-protein]:malonyl-[acyl-carrier-protein] C-acyltransferase (decarboxylating) (MNXR54913_i), EC 2.3.1.179, 2.3.1.180, 2.3.1.41, 2.3.1.85, 2.3.1.86
   CO(2) + 3-Oxotetradecanoyl-[acp] + holo-[acyl-carrier protein] <-> carboxyacetyl-[acyl-carrier protein] + a dodecanoyl-[acp]  (intracellular)
   Genes: CJS3_0432

26. Dodecanoyl-[acyl-carrier protein]:malonyl-CoA C-acyltransferase(decarboxylating, oxoacyl- and enoyl-reducing) (MNXR55308_i), EC 1.3.1.9, 2.3.1.86
   H(+) + NADH(2-) + trans-Dodec-2-enoyl-[acp] <-> a dodecanoyl-[acp] + NAD(+)  (intracellular)
   Genes: CJS3_1495

27. Dodecanoyl-[acyl-carrier protein]: malonyl-CoA C-acyltransferase(decarboxylating, oxoacyl- and enoyl-reducing and thioester-hydrolysing) (MNXR55309_i), EC 1.3.1.10, 2.3.1.85
   H(+) + trans-Dodec-2-enoyl-[acp] + NADPH <-> NADP(+) + a dodecanoyl-[acp]  (intracellular)
   Genes: CJS3_1495

28. Decanoyl-[acyl-carrier protein]:malonyl-CoA C-acyltransferase(decarboxylating, oxoacyl- and enoyl-reducing and thioester-hydrolysing) (MNXR1826_i), EC 1.3.1.10, 2.3.1.85
   H(+) + trans-Dec-2-enoyl-[acp] + NADPH <-> decanoyl-[acyl-carrier protein] + NADP(+)  (intracellular)
   Genes: CJS3_1495

29. Decanoyl-[acyl-carrier protein]:malonyl-[acyl-carrier-protein] C-acyltransferase (decarboxylating) (MNXR36128_i), EC 2.3.1.179, 2.3.1.180, 2.3.1.41, 2.3.1.85, 2.3.1.86
   CO(2) + 3-Oxododecanoyl-[acp] + holo-[acyl-carrier protein] <-> decanoyl-[acyl-carrier protein] + carboxyacetyl-[acyl-carrier protein]  (intracellular)
   Genes: CJS3_0432

30. Decanoyl-[acyl-carrier protein]:malonyl-CoA C-acyltransferase(decarboxylating, oxoacyl- and enoyl-reducing) (MNXR1825_i), EC 1.3.1.9, 2.3.1.86
   H(+) + NADH(2-) + trans-Dec-2-enoyl-[acp] <-> decanoyl-[acyl-carrier protein] + NAD(+)  (intracellular)
   Genes: CJS3_1495

31. Tetradecanoyl-[acyl-carrier protein]:malonyl-CoA C-acyltransferase(decarboxylating, oxoacyl- and enoyl-reducing) (MNXR1831_i), EC 1.3.1.9, 2.3.1.86
   H(+) + NADH(2-) + trans-Tetradec-2-enoyl-[acp] <-> myristoyl-[acyl-carrier protein] + NAD(+)  (intracellular)
   Genes: CJS3_1495

32. Octanoyl-[acyl-carrier protein]:malonyl-CoA C-acyltransferase(decarboxylating, oxoacyl- and enoyl-reducing) (MNXR1847_i), EC 1.3.1.9, 2.3.1.86
   H(+) + NADH(2-) + trans-Oct-2-enoyl-[acp] <-> NAD(+) + octanoyl-[acyl-carrier protein]  (intracellular)
   Genes: CJS3_1495

33. Hexanoyl-[acyl-carrier protein]:malonyl-CoA C-acyltransferase(decarboxylating, oxoacyl- and enoyl-reducing) (MNXR1845_i), EC 1.3.1.9, 2.3.1.86
   H(+) + NADH(2-) + trans-Hex-2-enoyl-[acp] <-> Hexanoyl-[acp] + NAD(+)  (intracellular)
   Genes: CJS3_1495

34. hexanoyl-[acyl-carrier protein]:malonyl-[acyl-carrier-protein] C-acyltransferase (decarboxylating) (MNXR36126_i), EC 2.3.1.179, 2.3.1.180, 2.3.1.41, 2.3.1.85, 2.3.1.86
   CO(2) + 3-Oxooctanoyl-[acp] + holo-[acyl-carrier protein] <-> carboxyacetyl-[acyl-carrier protein] + Hexanoyl-[acp]  (intracellular)
   Genes: CJS3_0432

35. Hexanoyl-[acyl-carrier protein]:oxoacyl- and enoyl-reducing and thioester-hydrolysing) (MNXR1846_i), EC 1.3.1.10, 2.3.1.85
   H(+) + trans-Hex-2-enoyl-[acp] + NADPH <-> Hexanoyl-[acp] + NADP(+)  (intracellular)
   Genes: CJS3_1495

36. Octanoyl-[acyl-carrier protein]:malonyl-CoA C-acyltransferase(decarboxylating, oxoacyl- and enoyl-reducing and thioester-hydrolysing) (MNXR1848_i), EC 1.3.1.10, 2.3.1.85
   H(+) + trans-Oct-2-enoyl-[acp] + NADPH <-> NADP(+) + octanoyl-[acyl-carrier protein]  (intracellular)
   Genes: CJS3_1495

37. Butyryl-[acyl-carrier protein]:malonyl-CoA C-acyltransferase(decarboxylating, oxoacyl- and enoyl-reducing and thioester-hydrolysing) (MNXR1844_i), EC 1.3.1.10
   H(+) + But-2-enoyl-[acyl-carrier protein] + NADPH <-> Butyryl-[acp] + NADP(+)  (intracellular)
   Genes: CJS3_1495

38. butyryl-[acyl-carrier protein]:malonyl-[acyl-carrier-protein] C-acyltransferase (decarboxylating) (MNXR36125_i), EC 2.3.1.179, 2.3.1.180, 2.3.1.41, 2.3.1.85, 2.3.1.86
   CO(2) + 3-Oxohexanoyl-[acp] + holo-[acyl-carrier protein] <-> carboxyacetyl-[acyl-carrier protein] + Butyryl-[acp]  (intracellular)
   Genes: CJS3_0432

39. Butyryl-[acyl-carrier protein]:malonyl-CoA C-acyltransferase(decarboxylating, oxoacyl- and enoyl-reducing) (MNXR1843_i), EC 1.3.1.9, 2.3.1.86
   H(+) + NADH(2-) + But-2-enoyl-[acyl-carrier protein] <-> Butyryl-[acp] + NAD(+)  (intracellular)
   Genes: CJS3_1495

40. Octanoyl-[acyl-carrier protein]:malonyl-[acyl-carrier-protein] C-acyltransferase (decarboxylating) (MNXR36127_i), EC 2.3.1.179, 2.3.1.180, 2.3.1.41, 2.3.1.85, 2.3.1.86
   CO(2) + 3-Oxodecanoyl-[acp] + holo-[acyl-carrier protein] <-> carboxyacetyl-[acyl-carrier protein] + octanoyl-[acyl-carrier protein]  (intracellular)
   Genes: CJS3_0432

41. Malonyl-CoA:[acyl-carrier-protein] S-malonyltransferase (MNXR35619_i), EC 2.3.1.0, 2.3.1.39, 2.3.1.85, 2.3.1.86
   CoA + carboxyacetyl-[acyl-carrier protein] <-> malonyl-CoA(5-) + holo-[acyl-carrier protein]  (intracellular)
   Genes: CJS3_0115

42. Acetyl-CoA:carbon-dioxide ligase (ADP-forming) (MNXR358_i), EC 6.4.1.2
   H(+) + malonyl-CoA(5-) + ADP + phosphate <-> acetyl-CoA(4-) + ATP + bicarbonate  (intracellular)
   Genes: CJS3_0126 or CJS3_0433 or CJS3_1387 or CJS3_1388

Genes: CJS3_1495, CJS3_0263, CJS3_0432, CJS3_0424, CJS3_0477, CJS3_0314, CJS3_1398, CJS3_0115, CJS3_0126, CJS3_0433, CJS3_1387, CJS3_1388